Reactions with no subsystem in Komagataella phaffii GS115 (part 92 of 116)
Subsystem of pcSecPichia_NG (edkerk/pcSecYeastSpecies), a genome-scale metabolic model of Komagataella phaffii GS115. It holds 18053 reactions and 849 genes.

15934. r_PAS_chr3_0788_peptide_translation
   902 H2O + 451 ATP + 451 GTP + 2 L-Tyrosyl-tRNA(Tyr) + 24 L-Alanyl-tRNA(Ala) + 9 L-Arginyl-tRNA(Arg) + 5 L-Asparaginyl-tRNA(Asn) + 3 L-Cysteinyl-tRNA(Cys) + 5 L-Glutaminyl-tRNA(Gln) + 20 Glycyl-tRNA(Gly) + 14 L-Histidyl-tRNA(His) + 18 L-Isoleucyl-tRNA(Ile) + 20 L-Leucyl-tRNA(Leu) + 13 L-Lysine-tRNA (Lys) + 7 L-Methionyl-tRNA (Met) + 10 L-Phenylalanyl-tRNA(Phe) + 5 L-Prolyl-tRNA(Pro) + 20 L-Seryl-tRNA(Ser) + 9 L-Threonyl-tRNA(Thr) + L-Tryptophanyl-tRNA(Trp) + 12 L-Valyl-tRNA(Val) + 16 L-Aspartyl-tRNA(Asp) + 12 L-Glutamyl-tRNA(Glu) => 902 H+ + 902 Phosphate + 451 ADP + 451 GDP + 2 tRNA(Tyr) + 24 tRNA(Ala) + 9 tRNA(Arg) + 5 tRNA(Asn) + 3 tRNA(Cys) + 5 tRNA(Gln) + 20 tRNA(Gly) + 14 tRNA(His) + 18 tRNA(Ile) + 20 tRNA(Leu) + 13 tRNA(Lys) + 7 tRNA(Met) + 10 tRNA(Phe) + 5 tRNA(Pro) + 20 tRNA(Ser) + 9 tRNA(Thr) + tRNA(Trp) + 12 tRNA(Val) + 16 tRNA(Asp) + 12 tRNA (Glu) + PAS_chr3_0788_peptide  (cytoplasm)

15935. r_PAS_chr3_0799_peptide_translation
   4578 H2O + 2289 ATP + 2289 GTP + 37 L-Tyrosyl-tRNA(Tyr) + 106 L-Alanyl-tRNA(Ala) + 50 L-Arginyl-tRNA(Arg) + 50 L-Asparaginyl-tRNA(Asn) + 7 L-Cysteinyl-tRNA(Cys) + 36 L-Glutaminyl-tRNA(Gln) + 77 Glycyl-tRNA(Gly) + 20 L-Histidyl-tRNA(His) + 77 L-Isoleucyl-tRNA(Ile) + 106 L-Leucyl-tRNA(Leu) + 69 L-Lysine-tRNA (Lys) + 17 L-Methionyl-tRNA (Met) + 46 L-Phenylalanyl-tRNA(Phe) + 52 L-Prolyl-tRNA(Pro) + 78 L-Seryl-tRNA(Ser) + 58 L-Threonyl-tRNA(Thr) + 10 L-Tryptophanyl-tRNA(Trp) + 95 L-Valyl-tRNA(Val) + 57 L-Aspartyl-tRNA(Asp) + 96 L-Glutamyl-tRNA(Glu) => 4578 H+ + 4578 Phosphate + 2289 ADP + 2289 GDP + 37 tRNA(Tyr) + 106 tRNA(Ala) + 50 tRNA(Arg) + 50 tRNA(Asn) + 7 tRNA(Cys) + 36 tRNA(Gln) + 77 tRNA(Gly) + 20 tRNA(His) + 77 tRNA(Ile) + 106 tRNA(Leu) + 69 tRNA(Lys) + 17 tRNA(Met) + 46 tRNA(Phe) + 52 tRNA(Pro) + 78 tRNA(Ser) + 58 tRNA(Thr) + 10 tRNA(Trp) + 95 tRNA(Val) + 57 tRNA(Asp) + 96 tRNA (Glu) + PAS_chr3_0799_peptide  (cytoplasm)

15936. r_PAS_chr3_0808_peptide_translation
   1934 H2O + 967 ATP + 967 GTP + 20 L-Tyrosyl-tRNA(Tyr) + 37 L-Alanyl-tRNA(Ala) + 34 L-Arginyl-tRNA(Arg) + 12 L-Asparaginyl-tRNA(Asn) + 4 L-Cysteinyl-tRNA(Cys) + 14 L-Glutaminyl-tRNA(Gln) + 36 Glycyl-tRNA(Gly) + 17 L-Histidyl-tRNA(His) + 23 L-Isoleucyl-tRNA(Ile) + 46 L-Leucyl-tRNA(Leu) + 24 L-Lysine-tRNA (Lys) + 16 L-Methionyl-tRNA (Met) + 24 L-Phenylalanyl-tRNA(Phe) + 24 L-Prolyl-tRNA(Pro) + 24 L-Seryl-tRNA(Ser) + 21 L-Threonyl-tRNA(Thr) + 6 L-Tryptophanyl-tRNA(Trp) + 32 L-Valyl-tRNA(Val) + 32 L-Aspartyl-tRNA(Asp) + 37 L-Glutamyl-tRNA(Glu) => 1934 H+ + 1934 Phosphate + 967 ADP + 967 GDP + 20 tRNA(Tyr) + 37 tRNA(Ala) + 34 tRNA(Arg) + 12 tRNA(Asn) + 4 tRNA(Cys) + 14 tRNA(Gln) + 36 tRNA(Gly) + 17 tRNA(His) + 23 tRNA(Ile) + 46 tRNA(Leu) + 24 tRNA(Lys) + 16 tRNA(Met) + 24 tRNA(Phe) + 24 tRNA(Pro) + 24 tRNA(Ser) + 21 tRNA(Thr) + 6 tRNA(Trp) + 32 tRNA(Val) + 32 tRNA(Asp) + 37 tRNA (Glu) + PAS_chr3_0808_peptide  (cytoplasm)

15937. r_PAS_chr3_0819_peptide_translation
   582 H2O + 291 ATP + 291 GTP + 7 L-Tyrosyl-tRNA(Tyr) + 13 L-Alanyl-tRNA(Ala) + 5 L-Arginyl-tRNA(Arg) + 6 L-Asparaginyl-tRNA(Asn) + 11 L-Glutaminyl-tRNA(Gln) + 10 Glycyl-tRNA(Gly) + 2 L-Histidyl-tRNA(His) + 9 L-Isoleucyl-tRNA(Ile) + 11 L-Leucyl-tRNA(Leu) + 13 L-Lysine-tRNA (Lys) + 2 L-Methionyl-tRNA (Met) + 5 L-Phenylalanyl-tRNA(Phe) + 5 L-Prolyl-tRNA(Pro) + 15 L-Seryl-tRNA(Ser) + 9 L-Threonyl-tRNA(Thr) + L-Tryptophanyl-tRNA(Trp) + 13 L-Valyl-tRNA(Val) + 2 L-Aspartyl-tRNA(Asp) + 6 L-Glutamyl-tRNA(Glu) => 582 H+ + 582 Phosphate + 291 ADP + 291 GDP + 7 tRNA(Tyr) + 13 tRNA(Ala) + 5 tRNA(Arg) + 6 tRNA(Asn) + 11 tRNA(Gln) + 10 tRNA(Gly) + 2 tRNA(His) + 9 tRNA(Ile) + 11 tRNA(Leu) + 13 tRNA(Lys) + 2 tRNA(Met) + 5 tRNA(Phe) + 5 tRNA(Pro) + 15 tRNA(Ser) + 9 tRNA(Thr) + tRNA(Trp) + 13 tRNA(Val) + 2 tRNA(Asp) + 6 tRNA (Glu) + PAS_chr3_0819_peptide  (cytoplasm)

15938. r_PAS_chr3_0821_peptide_translation
   1046 H2O + 523 ATP + 523 GTP + 23 L-Tyrosyl-tRNA(Tyr) + 9 L-Alanyl-tRNA(Ala) + 8 L-Arginyl-tRNA(Arg) + 10 L-Asparaginyl-tRNA(Asn) + 2 L-Cysteinyl-tRNA(Cys) + 6 L-Glutaminyl-tRNA(Gln) + 8 Glycyl-tRNA(Gly) + 4 L-Histidyl-tRNA(His) + 17 L-Isoleucyl-tRNA(Ile) + 42 L-Leucyl-tRNA(Leu) + 13 L-Lysine-tRNA (Lys) + 9 L-Methionyl-tRNA (Met) + 27 L-Phenylalanyl-tRNA(Phe) + 7 L-Prolyl-tRNA(Pro) + 25 L-Seryl-tRNA(Ser) + 14 L-Threonyl-tRNA(Thr) + 6 L-Tryptophanyl-tRNA(Trp) + 20 L-Valyl-tRNA(Val) + 9 L-Aspartyl-tRNA(Asp) + 2 L-Glutamyl-tRNA(Glu) => 1046 H+ + 1046 Phosphate + 523 ADP + 523 GDP + 23 tRNA(Tyr) + 9 tRNA(Ala) + 8 tRNA(Arg) + 10 tRNA(Asn) + 2 tRNA(Cys) + 6 tRNA(Gln) + 8 tRNA(Gly) + 4 tRNA(His) + 17 tRNA(Ile) + 42 tRNA(Leu) + 13 tRNA(Lys) + 9 tRNA(Met) + 27 tRNA(Phe) + 7 tRNA(Pro) + 25 tRNA(Ser) + 14 tRNA(Thr) + 6 tRNA(Trp) + 20 tRNA(Val) + 9 tRNA(Asp) + 2 tRNA (Glu) + PAS_chr3_0821_peptide  (cytoplasm)

15939. r_PAS_chr3_0822_peptide_translation
   3506 H2O + 1753 ATP + 1753 GTP + 45 L-Tyrosyl-tRNA(Tyr) + 30 L-Alanyl-tRNA(Ala) + 43 L-Arginyl-tRNA(Arg) + 62 L-Asparaginyl-tRNA(Asn) + 6 L-Cysteinyl-tRNA(Cys) + 24 L-Glutaminyl-tRNA(Gln) + 40 Glycyl-tRNA(Gly) + 12 L-Histidyl-tRNA(His) + 73 L-Isoleucyl-tRNA(Ile) + 126 L-Leucyl-tRNA(Leu) + 76 L-Lysine-tRNA (Lys) + 19 L-Methionyl-tRNA (Met) + 40 L-Phenylalanyl-tRNA(Phe) + 28 L-Prolyl-tRNA(Pro) + 76 L-Seryl-tRNA(Ser) + 42 L-Threonyl-tRNA(Thr) + 12 L-Tryptophanyl-tRNA(Trp) + 31 L-Valyl-tRNA(Val) + 50 L-Aspartyl-tRNA(Asp) + 41 L-Glutamyl-tRNA(Glu) => 3506 H+ + 3506 Phosphate + 1753 ADP + 1753 GDP + 45 tRNA(Tyr) + 30 tRNA(Ala) + 43 tRNA(Arg) + 62 tRNA(Asn) + 6 tRNA(Cys) + 24 tRNA(Gln) + 40 tRNA(Gly) + 12 tRNA(His) + 73 tRNA(Ile) + 126 tRNA(Leu) + 76 tRNA(Lys) + 19 tRNA(Met) + 40 tRNA(Phe) + 28 tRNA(Pro) + 76 tRNA(Ser) + 42 tRNA(Thr) + 12 tRNA(Trp) + 31 tRNA(Val) + 50 tRNA(Asp) + 41 tRNA (Glu) + PAS_chr3_0822_peptide  (cytoplasm)

15940. r_PAS_chr3_0824_peptide_translation
   582 H2O + 291 ATP + 291 GTP + 8 L-Tyrosyl-tRNA(Tyr) + 13 L-Alanyl-tRNA(Ala) + 12 L-Arginyl-tRNA(Arg) + 5 L-Asparaginyl-tRNA(Asn) + 2 L-Cysteinyl-tRNA(Cys) + 5 L-Glutaminyl-tRNA(Gln) + 4 Glycyl-tRNA(Gly) + 3 L-Histidyl-tRNA(His) + 6 L-Isoleucyl-tRNA(Ile) + 12 L-Leucyl-tRNA(Leu) + 8 L-Lysine-tRNA (Lys) + 2 L-Methionyl-tRNA (Met) + 8 L-Phenylalanyl-tRNA(Phe) + 5 L-Prolyl-tRNA(Pro) + 9 L-Seryl-tRNA(Ser) + 6 L-Threonyl-tRNA(Thr) + 12 L-Valyl-tRNA(Val) + 7 L-Aspartyl-tRNA(Asp) + 18 L-Glutamyl-tRNA(Glu) => 582 H+ + 582 Phosphate + 291 ADP + 291 GDP + 8 tRNA(Tyr) + 13 tRNA(Ala) + 12 tRNA(Arg) + 5 tRNA(Asn) + 2 tRNA(Cys) + 5 tRNA(Gln) + 4 tRNA(Gly) + 3 tRNA(His) + 6 tRNA(Ile) + 12 tRNA(Leu) + 8 tRNA(Lys) + 2 tRNA(Met) + 8 tRNA(Phe) + 5 tRNA(Pro) + 9 tRNA(Ser) + 6 tRNA(Thr) + 12 tRNA(Val) + 7 tRNA(Asp) + 18 tRNA (Glu) + PAS_chr3_0824_peptide  (cytoplasm)

15941. r_PAS_chr3_0826_peptide_translation
   998 H2O + 499 ATP + 499 GTP + 8 L-Tyrosyl-tRNA(Tyr) + 24 L-Alanyl-tRNA(Ala) + 14 L-Arginyl-tRNA(Arg) + 11 L-Asparaginyl-tRNA(Asn) + 8 L-Glutaminyl-tRNA(Gln) + 13 Glycyl-tRNA(Gly) + 5 L-Histidyl-tRNA(His) + 15 L-Isoleucyl-tRNA(Ile) + 28 L-Leucyl-tRNA(Leu) + 23 L-Lysine-tRNA (Lys) + 3 L-Methionyl-tRNA (Met) + 4 L-Phenylalanyl-tRNA(Phe) + 12 L-Prolyl-tRNA(Pro) + 13 L-Seryl-tRNA(Ser) + 10 L-Threonyl-tRNA(Thr) + 5 L-Tryptophanyl-tRNA(Trp) + 13 L-Valyl-tRNA(Val) + 20 L-Aspartyl-tRNA(Asp) + 20 L-Glutamyl-tRNA(Glu) => 998 H+ + 998 Phosphate + 499 ADP + 499 GDP + 8 tRNA(Tyr) + 24 tRNA(Ala) + 14 tRNA(Arg) + 11 tRNA(Asn) + 8 tRNA(Gln) + 13 tRNA(Gly) + 5 tRNA(His) + 15 tRNA(Ile) + 28 tRNA(Leu) + 23 tRNA(Lys) + 3 tRNA(Met) + 4 tRNA(Phe) + 12 tRNA(Pro) + 13 tRNA(Ser) + 10 tRNA(Thr) + 5 tRNA(Trp) + 13 tRNA(Val) + 20 tRNA(Asp) + 20 tRNA (Glu) + PAS_chr3_0826_peptide  (cytoplasm)

15942. r_PAS_chr3_0831_peptide_translation
   1286 H2O + 643 ATP + 643 GTP + 5 L-Tyrosyl-tRNA(Tyr) + 30 L-Alanyl-tRNA(Ala) + 9 L-Arginyl-tRNA(Arg) + 14 L-Asparaginyl-tRNA(Asn) + 4 L-Cysteinyl-tRNA(Cys) + 16 L-Glutaminyl-tRNA(Gln) + 38 Glycyl-tRNA(Gly) + 6 L-Histidyl-tRNA(His) + 32 L-Isoleucyl-tRNA(Ile) + 21 L-Leucyl-tRNA(Leu) + 20 L-Lysine-tRNA (Lys) + 6 L-Methionyl-tRNA (Met) + 10 L-Phenylalanyl-tRNA(Phe) + 18 L-Prolyl-tRNA(Pro) + 21 L-Seryl-tRNA(Ser) + 19 L-Threonyl-tRNA(Thr) + 28 L-Valyl-tRNA(Val) + 9 L-Aspartyl-tRNA(Asp) + 15 L-Glutamyl-tRNA(Glu) => 1286 H+ + 1286 Phosphate + 643 ADP + 643 GDP + 5 tRNA(Tyr) + 30 tRNA(Ala) + 9 tRNA(Arg) + 14 tRNA(Asn) + 4 tRNA(Cys) + 16 tRNA(Gln) + 38 tRNA(Gly) + 6 tRNA(His) + 32 tRNA(Ile) + 21 tRNA(Leu) + 20 tRNA(Lys) + 6 tRNA(Met) + 10 tRNA(Phe) + 18 tRNA(Pro) + 21 tRNA(Ser) + 19 tRNA(Thr) + 28 tRNA(Val) + 9 tRNA(Asp) + 15 tRNA (Glu) + PAS_chr3_0831_peptide  (cytoplasm)

15943. r_PAS_chr3_0832_peptide_translation
   2834 H2O + 1417 ATP + 1417 GTP + 37 L-Tyrosyl-tRNA(Tyr) + 61 L-Alanyl-tRNA(Ala) + 34 L-Arginyl-tRNA(Arg) + 28 L-Asparaginyl-tRNA(Asn) + 9 L-Cysteinyl-tRNA(Cys) + 28 L-Glutaminyl-tRNA(Gln) + 58 Glycyl-tRNA(Gly) + 19 L-Histidyl-tRNA(His) + 39 L-Isoleucyl-tRNA(Ile) + 57 L-Leucyl-tRNA(Leu) + 41 L-Lysine-tRNA (Lys) + 13 L-Methionyl-tRNA (Met) + 30 L-Phenylalanyl-tRNA(Phe) + 36 L-Prolyl-tRNA(Pro) + 39 L-Seryl-tRNA(Ser) + 37 L-Threonyl-tRNA(Thr) + 9 L-Tryptophanyl-tRNA(Trp) + 52 L-Valyl-tRNA(Val) + 36 L-Aspartyl-tRNA(Asp) + 45 L-Glutamyl-tRNA(Glu) => 2834 H+ + 2834 Phosphate + 1417 ADP + 1417 GDP + 37 tRNA(Tyr) + 61 tRNA(Ala) + 34 tRNA(Arg) + 28 tRNA(Asn) + 9 tRNA(Cys) + 28 tRNA(Gln) + 58 tRNA(Gly) + 19 tRNA(His) + 39 tRNA(Ile) + 57 tRNA(Leu) + 41 tRNA(Lys) + 13 tRNA(Met) + 30 tRNA(Phe) + 36 tRNA(Pro) + 39 tRNA(Ser) + 37 tRNA(Thr) + 9 tRNA(Trp) + 52 tRNA(Val) + 36 tRNA(Asp) + 45 tRNA (Glu) + PAS_chr3_0832_peptide  (cytoplasm)

15944. r_PAS_chr3_0834_peptide_translation
   2834 H2O + 1417 ATP + 1417 GTP + 37 L-Tyrosyl-tRNA(Tyr) + 67 L-Alanyl-tRNA(Ala) + 32 L-Arginyl-tRNA(Arg) + 31 L-Asparaginyl-tRNA(Asn) + 9 L-Cysteinyl-tRNA(Cys) + 28 L-Glutaminyl-tRNA(Gln) + 59 Glycyl-tRNA(Gly) + 18 L-Histidyl-tRNA(His) + 37 L-Isoleucyl-tRNA(Ile) + 59 L-Leucyl-tRNA(Leu) + 40 L-Lysine-tRNA (Lys) + 12 L-Methionyl-tRNA (Met) + 31 L-Phenylalanyl-tRNA(Phe) + 35 L-Prolyl-tRNA(Pro) + 39 L-Seryl-tRNA(Ser) + 32 L-Threonyl-tRNA(Thr) + 9 L-Tryptophanyl-tRNA(Trp) + 51 L-Valyl-tRNA(Val) + 33 L-Aspartyl-tRNA(Asp) + 49 L-Glutamyl-tRNA(Glu) => 2834 H+ + 2834 Phosphate + 1417 ADP + 1417 GDP + 37 tRNA(Tyr) + 67 tRNA(Ala) + 32 tRNA(Arg) + 31 tRNA(Asn) + 9 tRNA(Cys) + 28 tRNA(Gln) + 59 tRNA(Gly) + 18 tRNA(His) + 37 tRNA(Ile) + 59 tRNA(Leu) + 40 tRNA(Lys) + 12 tRNA(Met) + 31 tRNA(Phe) + 35 tRNA(Pro) + 39 tRNA(Ser) + 32 tRNA(Thr) + 9 tRNA(Trp) + 51 tRNA(Val) + 33 tRNA(Asp) + 49 tRNA (Glu) + PAS_chr3_0834_peptide  (cytoplasm)

15945. r_PAS_chr3_0841_peptide_translation
   2438 H2O + 1219 ATP + 1219 GTP + 15 L-Tyrosyl-tRNA(Tyr) + 57 L-Alanyl-tRNA(Ala) + 13 L-Arginyl-tRNA(Arg) + 21 L-Asparaginyl-tRNA(Asn) + 2 L-Cysteinyl-tRNA(Cys) + 14 L-Glutaminyl-tRNA(Gln) + 54 Glycyl-tRNA(Gly) + 14 L-Histidyl-tRNA(His) + 40 L-Isoleucyl-tRNA(Ile) + 70 L-Leucyl-tRNA(Leu) + 55 L-Lysine-tRNA (Lys) + 4 L-Methionyl-tRNA (Met) + 21 L-Phenylalanyl-tRNA(Phe) + 16 L-Prolyl-tRNA(Pro) + 49 L-Seryl-tRNA(Ser) + 36 L-Threonyl-tRNA(Thr) + 3 L-Tryptophanyl-tRNA(Trp) + 39 L-Valyl-tRNA(Val) + 43 L-Aspartyl-tRNA(Asp) + 43 L-Glutamyl-tRNA(Glu) => 2438 H+ + 2438 Phosphate + 1219 ADP + 1219 GDP + 15 tRNA(Tyr) + 57 tRNA(Ala) + 13 tRNA(Arg) + 21 tRNA(Asn) + 2 tRNA(Cys) + 14 tRNA(Gln) + 54 tRNA(Gly) + 14 tRNA(His) + 40 tRNA(Ile) + 70 tRNA(Leu) + 55 tRNA(Lys) + 4 tRNA(Met) + 21 tRNA(Phe) + 16 tRNA(Pro) + 49 tRNA(Ser) + 36 tRNA(Thr) + 3 tRNA(Trp) + 39 tRNA(Val) + 43 tRNA(Asp) + 43 tRNA (Glu) + PAS_chr3_0841_peptide  (cytoplasm)

15946. r_PAS_chr3_0842_peptide_translation
   2218 H2O + 1109 ATP + 1109 GTP + 23 L-Tyrosyl-tRNA(Tyr) + 46 L-Alanyl-tRNA(Ala) + 13 L-Arginyl-tRNA(Arg) + 24 L-Asparaginyl-tRNA(Asn) + 9 L-Cysteinyl-tRNA(Cys) + 16 L-Glutaminyl-tRNA(Gln) + 32 Glycyl-tRNA(Gly) + 19 L-Histidyl-tRNA(His) + 45 L-Isoleucyl-tRNA(Ile) + 53 L-Leucyl-tRNA(Leu) + 39 L-Lysine-tRNA (Lys) + 8 L-Methionyl-tRNA (Met) + 23 L-Phenylalanyl-tRNA(Phe) + 23 L-Prolyl-tRNA(Pro) + 39 L-Seryl-tRNA(Ser) + 32 L-Threonyl-tRNA(Thr) + 6 L-Tryptophanyl-tRNA(Trp) + 35 L-Valyl-tRNA(Val) + 34 L-Aspartyl-tRNA(Asp) + 35 L-Glutamyl-tRNA(Glu) => 2218 H+ + 2218 Phosphate + 1109 ADP + 1109 GDP + 23 tRNA(Tyr) + 46 tRNA(Ala) + 13 tRNA(Arg) + 24 tRNA(Asn) + 9 tRNA(Cys) + 16 tRNA(Gln) + 32 tRNA(Gly) + 19 tRNA(His) + 45 tRNA(Ile) + 53 tRNA(Leu) + 39 tRNA(Lys) + 8 tRNA(Met) + 23 tRNA(Phe) + 23 tRNA(Pro) + 39 tRNA(Ser) + 32 tRNA(Thr) + 6 tRNA(Trp) + 35 tRNA(Val) + 34 tRNA(Asp) + 35 tRNA (Glu) + PAS_chr3_0842_peptide  (cytoplasm)

15947. r_PAS_chr3_0843_peptide_translation
   2246 H2O + 1123 ATP + 1123 GTP + 17 L-Tyrosyl-tRNA(Tyr) + 56 L-Alanyl-tRNA(Ala) + 24 L-Arginyl-tRNA(Arg) + 29 L-Asparaginyl-tRNA(Asn) + 5 L-Cysteinyl-tRNA(Cys) + 17 L-Glutaminyl-tRNA(Gln) + 49 Glycyl-tRNA(Gly) + 12 L-Histidyl-tRNA(His) + 40 L-Isoleucyl-tRNA(Ile) + 36 L-Leucyl-tRNA(Leu) + 30 L-Lysine-tRNA (Lys) + 12 L-Methionyl-tRNA (Met) + 20 L-Phenylalanyl-tRNA(Phe) + 21 L-Prolyl-tRNA(Pro) + 29 L-Seryl-tRNA(Ser) + 42 L-Threonyl-tRNA(Thr) + L-Tryptophanyl-tRNA(Trp) + 54 L-Valyl-tRNA(Val) + 33 L-Aspartyl-tRNA(Asp) + 34 L-Glutamyl-tRNA(Glu) => 2246 H+ + 2246 Phosphate + 1123 ADP + 1123 GDP + 17 tRNA(Tyr) + 56 tRNA(Ala) + 24 tRNA(Arg) + 29 tRNA(Asn) + 5 tRNA(Cys) + 17 tRNA(Gln) + 49 tRNA(Gly) + 12 tRNA(His) + 40 tRNA(Ile) + 36 tRNA(Leu) + 30 tRNA(Lys) + 12 tRNA(Met) + 20 tRNA(Phe) + 21 tRNA(Pro) + 29 tRNA(Ser) + 42 tRNA(Thr) + tRNA(Trp) + 54 tRNA(Val) + 33 tRNA(Asp) + 34 tRNA (Glu) + PAS_chr3_0843_peptide  (cytoplasm)

15948. r_PAS_chr3_0845_peptide_translation
   1606 H2O + 803 ATP + 803 GTP + 12 L-Tyrosyl-tRNA(Tyr) + 20 L-Alanyl-tRNA(Ala) + 27 L-Arginyl-tRNA(Arg) + 17 L-Asparaginyl-tRNA(Asn) + 6 L-Cysteinyl-tRNA(Cys) + 12 L-Glutaminyl-tRNA(Gln) + 23 Glycyl-tRNA(Gly) + 8 L-Histidyl-tRNA(His) + 21 L-Isoleucyl-tRNA(Ile) + 32 L-Leucyl-tRNA(Leu) + 30 L-Lysine-tRNA (Lys) + 9 L-Methionyl-tRNA (Met) + 25 L-Phenylalanyl-tRNA(Phe) + 31 L-Prolyl-tRNA(Pro) + 28 L-Seryl-tRNA(Ser) + 10 L-Threonyl-tRNA(Thr) + 10 L-Tryptophanyl-tRNA(Trp) + 29 L-Valyl-tRNA(Val) + 26 L-Aspartyl-tRNA(Asp) + 25 L-Glutamyl-tRNA(Glu) => 1606 H+ + 1606 Phosphate + 803 ADP + 803 GDP + 12 tRNA(Tyr) + 20 tRNA(Ala) + 27 tRNA(Arg) + 17 tRNA(Asn) + 6 tRNA(Cys) + 12 tRNA(Gln) + 23 tRNA(Gly) + 8 tRNA(His) + 21 tRNA(Ile) + 32 tRNA(Leu) + 30 tRNA(Lys) + 9 tRNA(Met) + 25 tRNA(Phe) + 31 tRNA(Pro) + 28 tRNA(Ser) + 10 tRNA(Thr) + 10 tRNA(Trp) + 29 tRNA(Val) + 26 tRNA(Asp) + 25 tRNA (Glu) + PAS_chr3_0845_peptide  (cytoplasm)

15949. r_PAS_chr3_0859_peptide_translation
   854 H2O + 427 ATP + 427 GTP + 13 L-Tyrosyl-tRNA(Tyr) + 18 L-Alanyl-tRNA(Ala) + 8 L-Arginyl-tRNA(Arg) + 10 L-Asparaginyl-tRNA(Asn) + 2 L-Cysteinyl-tRNA(Cys) + 6 L-Glutaminyl-tRNA(Gln) + 13 Glycyl-tRNA(Gly) + L-Histidyl-tRNA(His) + 11 L-Isoleucyl-tRNA(Ile) + 30 L-Leucyl-tRNA(Leu) + 16 L-Lysine-tRNA (Lys) + 6 L-Methionyl-tRNA (Met) + 18 L-Phenylalanyl-tRNA(Phe) + 7 L-Prolyl-tRNA(Pro) + 13 L-Seryl-tRNA(Ser) + 11 L-Threonyl-tRNA(Thr) + 2 L-Tryptophanyl-tRNA(Trp) + 10 L-Valyl-tRNA(Val) + 9 L-Aspartyl-tRNA(Asp) + 9 L-Glutamyl-tRNA(Glu) => 854 H+ + 854 Phosphate + 427 ADP + 427 GDP + 13 tRNA(Tyr) + 18 tRNA(Ala) + 8 tRNA(Arg) + 10 tRNA(Asn) + 2 tRNA(Cys) + 6 tRNA(Gln) + 13 tRNA(Gly) + tRNA(His) + 11 tRNA(Ile) + 30 tRNA(Leu) + 16 tRNA(Lys) + 6 tRNA(Met) + 18 tRNA(Phe) + 7 tRNA(Pro) + 13 tRNA(Ser) + 11 tRNA(Thr) + 2 tRNA(Trp) + 10 tRNA(Val) + 9 tRNA(Asp) + 9 tRNA (Glu) + PAS_chr3_0859_peptide  (cytoplasm)

15950. r_PAS_chr3_0867_peptide_translation
   1202 H2O + 601 ATP + 601 GTP + 18 L-Tyrosyl-tRNA(Tyr) + 18 L-Alanyl-tRNA(Ala) + 3 L-Arginyl-tRNA(Arg) + 16 L-Asparaginyl-tRNA(Asn) + 2 L-Cysteinyl-tRNA(Cys) + 10 L-Glutaminyl-tRNA(Gln) + 25 Glycyl-tRNA(Gly) + 9 L-Histidyl-tRNA(His) + 12 L-Isoleucyl-tRNA(Ile) + 26 L-Leucyl-tRNA(Leu) + 24 L-Lysine-tRNA (Lys) + 5 L-Methionyl-tRNA (Met) + 21 L-Phenylalanyl-tRNA(Phe) + 15 L-Prolyl-tRNA(Pro) + 31 L-Seryl-tRNA(Ser) + 16 L-Threonyl-tRNA(Thr) + 4 L-Tryptophanyl-tRNA(Trp) + 15 L-Valyl-tRNA(Val) + 19 L-Aspartyl-tRNA(Asp) + 11 L-Glutamyl-tRNA(Glu) => 1202 H+ + 1202 Phosphate + 601 ADP + 601 GDP + 18 tRNA(Tyr) + 18 tRNA(Ala) + 3 tRNA(Arg) + 16 tRNA(Asn) + 2 tRNA(Cys) + 10 tRNA(Gln) + 25 tRNA(Gly) + 9 tRNA(His) + 12 tRNA(Ile) + 26 tRNA(Leu) + 24 tRNA(Lys) + 5 tRNA(Met) + 21 tRNA(Phe) + 15 tRNA(Pro) + 31 tRNA(Ser) + 16 tRNA(Thr) + 4 tRNA(Trp) + 15 tRNA(Val) + 19 tRNA(Asp) + 11 tRNA (Glu) + PAS_chr3_0867_peptide  (cytoplasm)

15951. r_PAS_chr3_0868_peptide_translation
   1418 H2O + 709 ATP + 709 GTP + 14 L-Tyrosyl-tRNA(Tyr) + 23 L-Alanyl-tRNA(Ala) + 11 L-Arginyl-tRNA(Arg) + 20 L-Asparaginyl-tRNA(Asn) + 2 L-Cysteinyl-tRNA(Cys) + 11 L-Glutaminyl-tRNA(Gln) + 36 Glycyl-tRNA(Gly) + 6 L-Histidyl-tRNA(His) + 23 L-Isoleucyl-tRNA(Ile) + 41 L-Leucyl-tRNA(Leu) + 24 L-Lysine-tRNA (Lys) + 8 L-Methionyl-tRNA (Met) + 11 L-Phenylalanyl-tRNA(Phe) + 11 L-Prolyl-tRNA(Pro) + 28 L-Seryl-tRNA(Ser) + 22 L-Threonyl-tRNA(Thr) + 2 L-Tryptophanyl-tRNA(Trp) + 23 L-Valyl-tRNA(Val) + 17 L-Aspartyl-tRNA(Asp) + 21 L-Glutamyl-tRNA(Glu) => 1418 H+ + 1418 Phosphate + 709 ADP + 709 GDP + 14 tRNA(Tyr) + 23 tRNA(Ala) + 11 tRNA(Arg) + 20 tRNA(Asn) + 2 tRNA(Cys) + 11 tRNA(Gln) + 36 tRNA(Gly) + 6 tRNA(His) + 23 tRNA(Ile) + 41 tRNA(Leu) + 24 tRNA(Lys) + 8 tRNA(Met) + 11 tRNA(Phe) + 11 tRNA(Pro) + 28 tRNA(Ser) + 22 tRNA(Thr) + 2 tRNA(Trp) + 23 tRNA(Val) + 17 tRNA(Asp) + 21 tRNA (Glu) + PAS_chr3_0868_peptide  (cytoplasm)

15952. r_PAS_chr3_0870_peptide_translation
   1462 H2O + 731 ATP + 731 GTP + 11 L-Tyrosyl-tRNA(Tyr) + 22 L-Alanyl-tRNA(Ala) + 11 L-Arginyl-tRNA(Arg) + 18 L-Asparaginyl-tRNA(Asn) + 5 L-Cysteinyl-tRNA(Cys) + 5 L-Glutaminyl-tRNA(Gln) + 28 Glycyl-tRNA(Gly) + 6 L-Histidyl-tRNA(His) + 30 L-Isoleucyl-tRNA(Ile) + 31 L-Leucyl-tRNA(Leu) + 29 L-Lysine-tRNA (Lys) + 7 L-Methionyl-tRNA (Met) + 11 L-Phenylalanyl-tRNA(Phe) + 23 L-Prolyl-tRNA(Pro) + 20 L-Seryl-tRNA(Ser) + 19 L-Threonyl-tRNA(Thr) + 4 L-Tryptophanyl-tRNA(Trp) + 41 L-Valyl-tRNA(Val) + 19 L-Aspartyl-tRNA(Asp) + 25 L-Glutamyl-tRNA(Glu) => 1462 H+ + 1462 Phosphate + 731 ADP + 731 GDP + 11 tRNA(Tyr) + 22 tRNA(Ala) + 11 tRNA(Arg) + 18 tRNA(Asn) + 5 tRNA(Cys) + 5 tRNA(Gln) + 28 tRNA(Gly) + 6 tRNA(His) + 30 tRNA(Ile) + 31 tRNA(Leu) + 29 tRNA(Lys) + 7 tRNA(Met) + 11 tRNA(Phe) + 23 tRNA(Pro) + 20 tRNA(Ser) + 19 tRNA(Thr) + 4 tRNA(Trp) + 41 tRNA(Val) + 19 tRNA(Asp) + 25 tRNA (Glu) + PAS_chr3_0870_peptide  (cytoplasm)

15953. r_PAS_chr3_0876_peptide_translation
   1542 H2O + 771 ATP + 771 GTP + 15 L-Tyrosyl-tRNA(Tyr) + 30 L-Alanyl-tRNA(Ala) + 13 L-Arginyl-tRNA(Arg) + 7 L-Asparaginyl-tRNA(Asn) + 5 L-Cysteinyl-tRNA(Cys) + 14 L-Glutaminyl-tRNA(Gln) + 30 Glycyl-tRNA(Gly) + 14 L-Histidyl-tRNA(His) + 26 L-Isoleucyl-tRNA(Ile) + 34 L-Leucyl-tRNA(Leu) + 29 L-Lysine-tRNA (Lys) + 6 L-Methionyl-tRNA (Met) + 13 L-Phenylalanyl-tRNA(Phe) + 15 L-Prolyl-tRNA(Pro) + 25 L-Seryl-tRNA(Ser) + 27 L-Threonyl-tRNA(Thr) + 4 L-Tryptophanyl-tRNA(Trp) + 29 L-Valyl-tRNA(Val) + 27 L-Aspartyl-tRNA(Asp) + 22 L-Glutamyl-tRNA(Glu) => 1542 H+ + 1542 Phosphate + 771 ADP + 771 GDP + 15 tRNA(Tyr) + 30 tRNA(Ala) + 13 tRNA(Arg) + 7 tRNA(Asn) + 5 tRNA(Cys) + 14 tRNA(Gln) + 30 tRNA(Gly) + 14 tRNA(His) + 26 tRNA(Ile) + 34 tRNA(Leu) + 29 tRNA(Lys) + 6 tRNA(Met) + 13 tRNA(Phe) + 15 tRNA(Pro) + 25 tRNA(Ser) + 27 tRNA(Thr) + 4 tRNA(Trp) + 29 tRNA(Val) + 27 tRNA(Asp) + 22 tRNA (Glu) + PAS_chr3_0876_peptide  (cytoplasm)

15954. r_PAS_chr3_0881_peptide_translation
   1654 H2O + 827 ATP + 827 GTP + 10 L-Tyrosyl-tRNA(Tyr) + 24 L-Alanyl-tRNA(Ala) + 32 L-Arginyl-tRNA(Arg) + 12 L-Asparaginyl-tRNA(Asn) + 21 L-Glutaminyl-tRNA(Gln) + 21 Glycyl-tRNA(Gly) + 5 L-Histidyl-tRNA(His) + 37 L-Isoleucyl-tRNA(Ile) + 46 L-Leucyl-tRNA(Leu) + 23 L-Lysine-tRNA (Lys) + 8 L-Methionyl-tRNA (Met) + 12 L-Phenylalanyl-tRNA(Phe) + 20 L-Prolyl-tRNA(Pro) + 31 L-Seryl-tRNA(Ser) + 20 L-Threonyl-tRNA(Thr) + 29 L-Valyl-tRNA(Val) + 30 L-Aspartyl-tRNA(Asp) + 32 L-Glutamyl-tRNA(Glu) => 1654 H+ + 1654 Phosphate + 827 ADP + 827 GDP + 10 tRNA(Tyr) + 24 tRNA(Ala) + 32 tRNA(Arg) + 12 tRNA(Asn) + 21 tRNA(Gln) + 21 tRNA(Gly) + 5 tRNA(His) + 37 tRNA(Ile) + 46 tRNA(Leu) + 23 tRNA(Lys) + 8 tRNA(Met) + 12 tRNA(Phe) + 20 tRNA(Pro) + 31 tRNA(Ser) + 20 tRNA(Thr) + 29 tRNA(Val) + 30 tRNA(Asp) + 32 tRNA (Glu) + PAS_chr3_0881_peptide  (cytoplasm)

15955. r_PAS_chr3_0882_peptide_translation
   1902 H2O + 951 ATP + 951 GTP + 23 L-Tyrosyl-tRNA(Tyr) + 15 L-Alanyl-tRNA(Ala) + 12 L-Arginyl-tRNA(Arg) + 23 L-Asparaginyl-tRNA(Asn) + 9 L-Cysteinyl-tRNA(Cys) + 10 L-Glutaminyl-tRNA(Gln) + 21 Glycyl-tRNA(Gly) + 16 L-Histidyl-tRNA(His) + 36 L-Isoleucyl-tRNA(Ile) + 83 L-Leucyl-tRNA(Leu) + 18 L-Lysine-tRNA (Lys) + 11 L-Methionyl-tRNA (Met) + 35 L-Phenylalanyl-tRNA(Phe) + 28 L-Prolyl-tRNA(Pro) + 39 L-Seryl-tRNA(Ser) + 25 L-Threonyl-tRNA(Thr) + 11 L-Tryptophanyl-tRNA(Trp) + 27 L-Valyl-tRNA(Val) + 15 L-Aspartyl-tRNA(Asp) + 18 L-Glutamyl-tRNA(Glu) => 1902 H+ + 1902 Phosphate + 951 ADP + 951 GDP + 23 tRNA(Tyr) + 15 tRNA(Ala) + 12 tRNA(Arg) + 23 tRNA(Asn) + 9 tRNA(Cys) + 10 tRNA(Gln) + 21 tRNA(Gly) + 16 tRNA(His) + 36 tRNA(Ile) + 83 tRNA(Leu) + 18 tRNA(Lys) + 11 tRNA(Met) + 35 tRNA(Phe) + 28 tRNA(Pro) + 39 tRNA(Ser) + 25 tRNA(Thr) + 11 tRNA(Trp) + 27 tRNA(Val) + 15 tRNA(Asp) + 18 tRNA (Glu) + PAS_chr3_0882_peptide  (cytoplasm)

15956. r_PAS_chr3_0887_peptide_translation
   842 H2O + 421 ATP + 421 GTP + 8 L-Tyrosyl-tRNA(Tyr) + 17 L-Alanyl-tRNA(Ala) + 10 L-Arginyl-tRNA(Arg) + 8 L-Asparaginyl-tRNA(Asn) + 2 L-Cysteinyl-tRNA(Cys) + 9 L-Glutaminyl-tRNA(Gln) + 9 Glycyl-tRNA(Gly) + 4 L-Histidyl-tRNA(His) + 22 L-Isoleucyl-tRNA(Ile) + 17 L-Leucyl-tRNA(Leu) + 19 L-Lysine-tRNA (Lys) + 3 L-Methionyl-tRNA (Met) + 7 L-Phenylalanyl-tRNA(Phe) + 8 L-Prolyl-tRNA(Pro) + 10 L-Seryl-tRNA(Ser) + 10 L-Threonyl-tRNA(Thr) + 3 L-Tryptophanyl-tRNA(Trp) + 11 L-Valyl-tRNA(Val) + 13 L-Aspartyl-tRNA(Asp) + 20 L-Glutamyl-tRNA(Glu) => 842 H+ + 842 Phosphate + 421 ADP + 421 GDP + 8 tRNA(Tyr) + 17 tRNA(Ala) + 10 tRNA(Arg) + 8 tRNA(Asn) + 2 tRNA(Cys) + 9 tRNA(Gln) + 9 tRNA(Gly) + 4 tRNA(His) + 22 tRNA(Ile) + 17 tRNA(Leu) + 19 tRNA(Lys) + 3 tRNA(Met) + 7 tRNA(Phe) + 8 tRNA(Pro) + 10 tRNA(Ser) + 10 tRNA(Thr) + 3 tRNA(Trp) + 11 tRNA(Val) + 13 tRNA(Asp) + 20 tRNA (Glu) + PAS_chr3_0887_peptide  (cytoplasm)

15957. r_PAS_chr3_0890_peptide_translation
   1786 H2O + 893 ATP + 893 GTP + 12 L-Tyrosyl-tRNA(Tyr) + 41 L-Alanyl-tRNA(Ala) + 14 L-Arginyl-tRNA(Arg) + 16 L-Asparaginyl-tRNA(Asn) + 10 L-Cysteinyl-tRNA(Cys) + 15 L-Glutaminyl-tRNA(Gln) + 35 Glycyl-tRNA(Gly) + 13 L-Histidyl-tRNA(His) + 32 L-Isoleucyl-tRNA(Ile) + 39 L-Leucyl-tRNA(Leu) + 28 L-Lysine-tRNA (Lys) + 12 L-Methionyl-tRNA (Met) + 19 L-Phenylalanyl-tRNA(Phe) + 14 L-Prolyl-tRNA(Pro) + 26 L-Seryl-tRNA(Ser) + 21 L-Threonyl-tRNA(Thr) + 4 L-Tryptophanyl-tRNA(Trp) + 39 L-Valyl-tRNA(Val) + 29 L-Aspartyl-tRNA(Asp) + 27 L-Glutamyl-tRNA(Glu) => 1786 H+ + 1786 Phosphate + 893 ADP + 893 GDP + 12 tRNA(Tyr) + 41 tRNA(Ala) + 14 tRNA(Arg) + 16 tRNA(Asn) + 10 tRNA(Cys) + 15 tRNA(Gln) + 35 tRNA(Gly) + 13 tRNA(His) + 32 tRNA(Ile) + 39 tRNA(Leu) + 28 tRNA(Lys) + 12 tRNA(Met) + 19 tRNA(Phe) + 14 tRNA(Pro) + 26 tRNA(Ser) + 21 tRNA(Thr) + 4 tRNA(Trp) + 39 tRNA(Val) + 29 tRNA(Asp) + 27 tRNA (Glu) + PAS_chr3_0890_peptide  (cytoplasm)

15958. r_PAS_chr3_0891_peptide_translation
   2842 H2O + 1421 ATP + 1421 GTP + 31 L-Tyrosyl-tRNA(Tyr) + 22 L-Alanyl-tRNA(Ala) + 30 L-Arginyl-tRNA(Arg) + 46 L-Asparaginyl-tRNA(Asn) + 9 L-Cysteinyl-tRNA(Cys) + 18 L-Glutaminyl-tRNA(Gln) + 33 Glycyl-tRNA(Gly) + 17 L-Histidyl-tRNA(His) + 44 L-Isoleucyl-tRNA(Ile) + 94 L-Leucyl-tRNA(Leu) + 28 L-Lysine-tRNA (Lys) + 12 L-Methionyl-tRNA (Met) + 42 L-Phenylalanyl-tRNA(Phe) + 39 L-Prolyl-tRNA(Pro) + 61 L-Seryl-tRNA(Ser) + 45 L-Threonyl-tRNA(Thr) + 11 L-Tryptophanyl-tRNA(Trp) + 38 L-Valyl-tRNA(Val) + 56 L-Aspartyl-tRNA(Asp) + 34 L-Glutamyl-tRNA(Glu) => 2842 H+ + 2842 Phosphate + 1421 ADP + 1421 GDP + 31 tRNA(Tyr) + 22 tRNA(Ala) + 30 tRNA(Arg) + 46 tRNA(Asn) + 9 tRNA(Cys) + 18 tRNA(Gln) + 33 tRNA(Gly) + 17 tRNA(His) + 44 tRNA(Ile) + 94 tRNA(Leu) + 28 tRNA(Lys) + 12 tRNA(Met) + 42 tRNA(Phe) + 39 tRNA(Pro) + 61 tRNA(Ser) + 45 tRNA(Thr) + 11 tRNA(Trp) + 38 tRNA(Val) + 56 tRNA(Asp) + 34 tRNA (Glu) + PAS_chr3_0891_peptide  (cytoplasm)

15959. r_PAS_chr3_0899_peptide_translation
   1422 H2O + 711 ATP + 711 GTP + 10 L-Tyrosyl-tRNA(Tyr) + 25 L-Alanyl-tRNA(Ala) + 15 L-Arginyl-tRNA(Arg) + 12 L-Asparaginyl-tRNA(Asn) + 5 L-Cysteinyl-tRNA(Cys) + 10 L-Glutaminyl-tRNA(Gln) + 30 Glycyl-tRNA(Gly) + 8 L-Histidyl-tRNA(His) + 33 L-Isoleucyl-tRNA(Ile) + 42 L-Leucyl-tRNA(Leu) + 15 L-Lysine-tRNA (Lys) + 5 L-Methionyl-tRNA (Met) + 9 L-Phenylalanyl-tRNA(Phe) + 26 L-Prolyl-tRNA(Pro) + 24 L-Seryl-tRNA(Ser) + 23 L-Threonyl-tRNA(Thr) + 2 L-Tryptophanyl-tRNA(Trp) + 21 L-Valyl-tRNA(Val) + 19 L-Aspartyl-tRNA(Asp) + 21 L-Glutamyl-tRNA(Glu) => 1422 H+ + 1422 Phosphate + 711 ADP + 711 GDP + 10 tRNA(Tyr) + 25 tRNA(Ala) + 15 tRNA(Arg) + 12 tRNA(Asn) + 5 tRNA(Cys) + 10 tRNA(Gln) + 30 tRNA(Gly) + 8 tRNA(His) + 33 tRNA(Ile) + 42 tRNA(Leu) + 15 tRNA(Lys) + 5 tRNA(Met) + 9 tRNA(Phe) + 26 tRNA(Pro) + 24 tRNA(Ser) + 23 tRNA(Thr) + 2 tRNA(Trp) + 21 tRNA(Val) + 19 tRNA(Asp) + 21 tRNA (Glu) + PAS_chr3_0899_peptide  (cytoplasm)

15960. r_PAS_chr3_0906_peptide_translation
   978 H2O + 489 ATP + 489 GTP + 6 L-Tyrosyl-tRNA(Tyr) + 18 L-Alanyl-tRNA(Ala) + 14 L-Arginyl-tRNA(Arg) + 7 L-Asparaginyl-tRNA(Asn) + L-Cysteinyl-tRNA(Cys) + 6 L-Glutaminyl-tRNA(Gln) + 15 Glycyl-tRNA(Gly) + 4 L-Histidyl-tRNA(His) + 22 L-Isoleucyl-tRNA(Ile) + 16 L-Leucyl-tRNA(Leu) + 17 L-Lysine-tRNA (Lys) + 4 L-Methionyl-tRNA (Met) + 15 L-Phenylalanyl-tRNA(Phe) + 14 L-Prolyl-tRNA(Pro) + 18 L-Seryl-tRNA(Ser) + 17 L-Threonyl-tRNA(Thr) + 3 L-Tryptophanyl-tRNA(Trp) + 16 L-Valyl-tRNA(Val) + 14 L-Aspartyl-tRNA(Asp) + 17 L-Glutamyl-tRNA(Glu) => 978 H+ + 978 Phosphate + 489 ADP + 489 GDP + 6 tRNA(Tyr) + 18 tRNA(Ala) + 14 tRNA(Arg) + 7 tRNA(Asn) + tRNA(Cys) + 6 tRNA(Gln) + 15 tRNA(Gly) + 4 tRNA(His) + 22 tRNA(Ile) + 16 tRNA(Leu) + 17 tRNA(Lys) + 4 tRNA(Met) + 15 tRNA(Phe) + 14 tRNA(Pro) + 18 tRNA(Ser) + 17 tRNA(Thr) + 3 tRNA(Trp) + 16 tRNA(Val) + 14 tRNA(Asp) + 17 tRNA (Glu) + PAS_chr3_0906_peptide  (cytoplasm)

15961. r_PAS_chr3_0907_peptide_translation
   350 H2O + 175 ATP + 175 GTP + L-Tyrosyl-tRNA(Tyr) + 8 L-Alanyl-tRNA(Ala) + 5 L-Arginyl-tRNA(Arg) + 3 L-Asparaginyl-tRNA(Asn) + 7 L-Glutaminyl-tRNA(Gln) + 7 Glycyl-tRNA(Gly) + 3 L-Histidyl-tRNA(His) + 5 L-Isoleucyl-tRNA(Ile) + 7 L-Leucyl-tRNA(Leu) + 4 L-Lysine-tRNA (Lys) + 2 L-Methionyl-tRNA (Met) + 11 L-Phenylalanyl-tRNA(Phe) + 5 L-Prolyl-tRNA(Pro) + 3 L-Seryl-tRNA(Ser) + 3 L-Threonyl-tRNA(Thr) + 2 L-Tryptophanyl-tRNA(Trp) + 5 L-Valyl-tRNA(Val) + 3 L-Aspartyl-tRNA(Asp) + 3 L-Glutamyl-tRNA(Glu) => 350 H+ + 350 Phosphate + 175 ADP + 175 GDP + tRNA(Tyr) + 8 tRNA(Ala) + 5 tRNA(Arg) + 3 tRNA(Asn) + 7 tRNA(Gln) + 7 tRNA(Gly) + 3 tRNA(His) + 5 tRNA(Ile) + 7 tRNA(Leu) + 4 tRNA(Lys) + 2 tRNA(Met) + 11 tRNA(Phe) + 5 tRNA(Pro) + 3 tRNA(Ser) + 3 tRNA(Thr) + 2 tRNA(Trp) + 5 tRNA(Val) + 3 tRNA(Asp) + 3 tRNA (Glu) + PAS_chr3_0907_peptide  (cytoplasm)

15962. r_PAS_chr3_0911_peptide_translation
   302 H2O + 151 ATP + 151 GTP + 4 L-Tyrosyl-tRNA(Tyr) + 4 L-Alanyl-tRNA(Ala) + L-Arginyl-tRNA(Arg) + 6 L-Asparaginyl-tRNA(Asn) + 2 L-Cysteinyl-tRNA(Cys) + 2 L-Glutaminyl-tRNA(Gln) + 7 Glycyl-tRNA(Gly) + 3 L-Histidyl-tRNA(His) + 2 L-Isoleucyl-tRNA(Ile) + 6 L-Leucyl-tRNA(Leu) + 8 L-Lysine-tRNA (Lys) + 2 L-Methionyl-tRNA (Met) + 2 L-Phenylalanyl-tRNA(Phe) + 5 L-Prolyl-tRNA(Pro) + 5 L-Seryl-tRNA(Ser) + 5 L-Threonyl-tRNA(Thr) + 3 L-Tryptophanyl-tRNA(Trp) + 4 L-Valyl-tRNA(Val) + 4 L-Glutamyl-tRNA(Glu) => 302 H+ + 302 Phosphate + 151 ADP + 151 GDP + 4 tRNA(Tyr) + 4 tRNA(Ala) + tRNA(Arg) + 6 tRNA(Asn) + 2 tRNA(Cys) + 2 tRNA(Gln) + 7 tRNA(Gly) + 3 tRNA(His) + 2 tRNA(Ile) + 6 tRNA(Leu) + 8 tRNA(Lys) + 2 tRNA(Met) + 2 tRNA(Phe) + 5 tRNA(Pro) + 5 tRNA(Ser) + 5 tRNA(Thr) + 3 tRNA(Trp) + 4 tRNA(Val) + 4 tRNA (Glu) + PAS_chr3_0911_peptide  (cytoplasm)

15963. r_PAS_chr3_0915_peptide_translation
   1206 H2O + 603 ATP + 603 GTP + 11 L-Tyrosyl-tRNA(Tyr) + 21 L-Alanyl-tRNA(Ala) + 8 L-Arginyl-tRNA(Arg) + 16 L-Asparaginyl-tRNA(Asn) + 6 L-Cysteinyl-tRNA(Cys) + 7 L-Glutaminyl-tRNA(Gln) + 28 Glycyl-tRNA(Gly) + 4 L-Histidyl-tRNA(His) + 26 L-Isoleucyl-tRNA(Ile) + 27 L-Leucyl-tRNA(Leu) + 25 L-Lysine-tRNA (Lys) + 6 L-Methionyl-tRNA (Met) + 9 L-Phenylalanyl-tRNA(Phe) + 7 L-Prolyl-tRNA(Pro) + 23 L-Seryl-tRNA(Ser) + 15 L-Threonyl-tRNA(Thr) + 6 L-Tryptophanyl-tRNA(Trp) + 19 L-Valyl-tRNA(Val) + 17 L-Aspartyl-tRNA(Asp) + 20 L-Glutamyl-tRNA(Glu) => 1206 H+ + 1206 Phosphate + 603 ADP + 603 GDP + 11 tRNA(Tyr) + 21 tRNA(Ala) + 8 tRNA(Arg) + 16 tRNA(Asn) + 6 tRNA(Cys) + 7 tRNA(Gln) + 28 tRNA(Gly) + 4 tRNA(His) + 26 tRNA(Ile) + 27 tRNA(Leu) + 25 tRNA(Lys) + 6 tRNA(Met) + 9 tRNA(Phe) + 7 tRNA(Pro) + 23 tRNA(Ser) + 15 tRNA(Thr) + 6 tRNA(Trp) + 19 tRNA(Val) + 17 tRNA(Asp) + 20 tRNA (Glu) + PAS_chr3_0915_peptide  (cytoplasm)

15964. r_PAS_chr3_0916_peptide_translation
   1322 H2O + 661 ATP + 661 GTP + 15 L-Tyrosyl-tRNA(Tyr) + 31 L-Alanyl-tRNA(Ala) + 5 L-Arginyl-tRNA(Arg) + 19 L-Asparaginyl-tRNA(Asn) + 4 L-Cysteinyl-tRNA(Cys) + 7 L-Glutaminyl-tRNA(Gln) + 16 Glycyl-tRNA(Gly) + 30 L-Isoleucyl-tRNA(Ile) + 34 L-Leucyl-tRNA(Leu) + 22 L-Lysine-tRNA (Lys) + 11 L-Methionyl-tRNA (Met) + 26 L-Phenylalanyl-tRNA(Phe) + 8 L-Prolyl-tRNA(Pro) + 35 L-Seryl-tRNA(Ser) + 21 L-Threonyl-tRNA(Thr) + 5 L-Tryptophanyl-tRNA(Trp) + 24 L-Valyl-tRNA(Val) + 10 L-Aspartyl-tRNA(Asp) + 7 L-Glutamyl-tRNA(Glu) => 1322 H+ + 1322 Phosphate + 661 ADP + 661 GDP + 15 tRNA(Tyr) + 31 tRNA(Ala) + 5 tRNA(Arg) + 19 tRNA(Asn) + 4 tRNA(Cys) + 7 tRNA(Gln) + 16 tRNA(Gly) + 30 tRNA(Ile) + 34 tRNA(Leu) + 22 tRNA(Lys) + 11 tRNA(Met) + 26 tRNA(Phe) + 8 tRNA(Pro) + 35 tRNA(Ser) + 21 tRNA(Thr) + 5 tRNA(Trp) + 24 tRNA(Val) + 10 tRNA(Asp) + 7 tRNA (Glu) + PAS_chr3_0916_peptide  (cytoplasm)

15965. r_PAS_chr3_0918_peptide_translation
   2410 H2O + 1205 ATP + 1205 GTP + 18 L-Tyrosyl-tRNA(Tyr) + 43 L-Alanyl-tRNA(Ala) + 31 L-Arginyl-tRNA(Arg) + 22 L-Asparaginyl-tRNA(Asn) + 4 L-Cysteinyl-tRNA(Cys) + 26 L-Glutaminyl-tRNA(Gln) + 36 Glycyl-tRNA(Gly) + 12 L-Histidyl-tRNA(His) + 31 L-Isoleucyl-tRNA(Ile) + 73 L-Leucyl-tRNA(Leu) + 46 L-Lysine-tRNA (Lys) + 15 L-Methionyl-tRNA (Met) + 22 L-Phenylalanyl-tRNA(Phe) + 22 L-Prolyl-tRNA(Pro) + 45 L-Seryl-tRNA(Ser) + 30 L-Threonyl-tRNA(Thr) + 4 L-Tryptophanyl-tRNA(Trp) + 39 L-Valyl-tRNA(Val) + 41 L-Aspartyl-tRNA(Asp) + 42 L-Glutamyl-tRNA(Glu) => 2410 H+ + 2410 Phosphate + 1205 ADP + 1205 GDP + 18 tRNA(Tyr) + 43 tRNA(Ala) + 31 tRNA(Arg) + 22 tRNA(Asn) + 4 tRNA(Cys) + 26 tRNA(Gln) + 36 tRNA(Gly) + 12 tRNA(His) + 31 tRNA(Ile) + 73 tRNA(Leu) + 46 tRNA(Lys) + 15 tRNA(Met) + 22 tRNA(Phe) + 22 tRNA(Pro) + 45 tRNA(Ser) + 30 tRNA(Thr) + 4 tRNA(Trp) + 39 tRNA(Val) + 41 tRNA(Asp) + 42 tRNA (Glu) + PAS_chr3_0918_peptide  (cytoplasm)

15966. r_PAS_chr3_0922_peptide_translation
   2462 H2O + 1231 ATP + 1231 GTP + 32 L-Tyrosyl-tRNA(Tyr) + 28 L-Alanyl-tRNA(Ala) + 26 L-Arginyl-tRNA(Arg) + 32 L-Asparaginyl-tRNA(Asn) + 8 L-Cysteinyl-tRNA(Cys) + 23 L-Glutaminyl-tRNA(Gln) + 33 Glycyl-tRNA(Gly) + 15 L-Histidyl-tRNA(His) + 31 L-Isoleucyl-tRNA(Ile) + 62 L-Leucyl-tRNA(Leu) + 37 L-Lysine-tRNA (Lys) + 11 L-Methionyl-tRNA (Met) + 37 L-Phenylalanyl-tRNA(Phe) + 27 L-Prolyl-tRNA(Pro) + 46 L-Seryl-tRNA(Ser) + 26 L-Threonyl-tRNA(Thr) + 13 L-Tryptophanyl-tRNA(Trp) + 41 L-Valyl-tRNA(Val) + 44 L-Aspartyl-tRNA(Asp) + 43 L-Glutamyl-tRNA(Glu) => 2462 H+ + 2462 Phosphate + 1231 ADP + 1231 GDP + 32 tRNA(Tyr) + 28 tRNA(Ala) + 26 tRNA(Arg) + 32 tRNA(Asn) + 8 tRNA(Cys) + 23 tRNA(Gln) + 33 tRNA(Gly) + 15 tRNA(His) + 31 tRNA(Ile) + 62 tRNA(Leu) + 37 tRNA(Lys) + 11 tRNA(Met) + 37 tRNA(Phe) + 27 tRNA(Pro) + 46 tRNA(Ser) + 26 tRNA(Thr) + 13 tRNA(Trp) + 41 tRNA(Val) + 44 tRNA(Asp) + 43 tRNA (Glu) + PAS_chr3_0922_peptide  (cytoplasm)

15967. r_PAS_chr3_0929_peptide_translation
   5806 H2O + 2903 ATP + 2903 GTP + 60 L-Tyrosyl-tRNA(Tyr) + 70 L-Alanyl-tRNA(Ala) + 57 L-Arginyl-tRNA(Arg) + 80 L-Asparaginyl-tRNA(Asn) + 10 L-Cysteinyl-tRNA(Cys) + 58 L-Glutaminyl-tRNA(Gln) + 61 Glycyl-tRNA(Gly) + 27 L-Histidyl-tRNA(His) + 120 L-Isoleucyl-tRNA(Ile) + 157 L-Leucyl-tRNA(Leu) + 91 L-Lysine-tRNA (Lys) + 19 L-Methionyl-tRNA (Met) + 75 L-Phenylalanyl-tRNA(Phe) + 59 L-Prolyl-tRNA(Pro) + 116 L-Seryl-tRNA(Ser) + 73 L-Threonyl-tRNA(Thr) + 20 L-Tryptophanyl-tRNA(Trp) + 91 L-Valyl-tRNA(Val) + 109 L-Aspartyl-tRNA(Asp) + 98 L-Glutamyl-tRNA(Glu) => 5806 H+ + 5806 Phosphate + 2903 ADP + 2903 GDP + 60 tRNA(Tyr) + 70 tRNA(Ala) + 57 tRNA(Arg) + 80 tRNA(Asn) + 10 tRNA(Cys) + 58 tRNA(Gln) + 61 tRNA(Gly) + 27 tRNA(His) + 120 tRNA(Ile) + 157 tRNA(Leu) + 91 tRNA(Lys) + 19 tRNA(Met) + 75 tRNA(Phe) + 59 tRNA(Pro) + 116 tRNA(Ser) + 73 tRNA(Thr) + 20 tRNA(Trp) + 91 tRNA(Val) + 109 tRNA(Asp) + 98 tRNA (Glu) + PAS_chr3_0929_peptide  (cytoplasm)

15968. r_PAS_chr3_0932_peptide_translation
   1466 H2O + 733 ATP + 733 GTP + 17 L-Tyrosyl-tRNA(Tyr) + 35 L-Alanyl-tRNA(Ala) + 14 L-Arginyl-tRNA(Arg) + 18 L-Asparaginyl-tRNA(Asn) + 2 L-Cysteinyl-tRNA(Cys) + 11 L-Glutaminyl-tRNA(Gln) + 31 Glycyl-tRNA(Gly) + 11 L-Histidyl-tRNA(His) + 21 L-Isoleucyl-tRNA(Ile) + 32 L-Leucyl-tRNA(Leu) + 31 L-Lysine-tRNA (Lys) + 5 L-Methionyl-tRNA (Met) + 7 L-Phenylalanyl-tRNA(Phe) + 14 L-Prolyl-tRNA(Pro) + 12 L-Seryl-tRNA(Ser) + 18 L-Threonyl-tRNA(Thr) + 5 L-Tryptophanyl-tRNA(Trp) + 35 L-Valyl-tRNA(Val) + 23 L-Aspartyl-tRNA(Asp) + 24 L-Glutamyl-tRNA(Glu) => 1466 H+ + 1466 Phosphate + 733 ADP + 733 GDP + 17 tRNA(Tyr) + 35 tRNA(Ala) + 14 tRNA(Arg) + 18 tRNA(Asn) + 2 tRNA(Cys) + 11 tRNA(Gln) + 31 tRNA(Gly) + 11 tRNA(His) + 21 tRNA(Ile) + 32 tRNA(Leu) + 31 tRNA(Lys) + 5 tRNA(Met) + 7 tRNA(Phe) + 14 tRNA(Pro) + 12 tRNA(Ser) + 18 tRNA(Thr) + 5 tRNA(Trp) + 35 tRNA(Val) + 23 tRNA(Asp) + 24 tRNA (Glu) + PAS_chr3_0932_peptide  (cytoplasm)

15969. r_PAS_chr3_0936_peptide_translation
   1474 H2O + 737 ATP + 737 GTP + 6 L-Tyrosyl-tRNA(Tyr) + 24 L-Alanyl-tRNA(Ala) + 23 L-Arginyl-tRNA(Arg) + 16 L-Asparaginyl-tRNA(Asn) + 6 L-Cysteinyl-tRNA(Cys) + 11 L-Glutaminyl-tRNA(Gln) + 33 Glycyl-tRNA(Gly) + 12 L-Histidyl-tRNA(His) + 29 L-Isoleucyl-tRNA(Ile) + 34 L-Leucyl-tRNA(Leu) + 23 L-Lysine-tRNA (Lys) + 7 L-Methionyl-tRNA (Met) + 10 L-Phenylalanyl-tRNA(Phe) + 17 L-Prolyl-tRNA(Pro) + 22 L-Seryl-tRNA(Ser) + 18 L-Threonyl-tRNA(Thr) + 3 L-Tryptophanyl-tRNA(Trp) + 23 L-Valyl-tRNA(Val) + 27 L-Aspartyl-tRNA(Asp) + 24 L-Glutamyl-tRNA(Glu) => 1474 H+ + 1474 Phosphate + 737 ADP + 737 GDP + 6 tRNA(Tyr) + 24 tRNA(Ala) + 23 tRNA(Arg) + 16 tRNA(Asn) + 6 tRNA(Cys) + 11 tRNA(Gln) + 33 tRNA(Gly) + 12 tRNA(His) + 29 tRNA(Ile) + 34 tRNA(Leu) + 23 tRNA(Lys) + 7 tRNA(Met) + 10 tRNA(Phe) + 17 tRNA(Pro) + 22 tRNA(Ser) + 18 tRNA(Thr) + 3 tRNA(Trp) + 23 tRNA(Val) + 27 tRNA(Asp) + 24 tRNA (Glu) + PAS_chr3_0936_peptide  (cytoplasm)

15970. r_PAS_chr3_0937_peptide_translation
   2022 H2O + 1011 ATP + 1011 GTP + 19 L-Tyrosyl-tRNA(Tyr) + 35 L-Alanyl-tRNA(Ala) + 22 L-Arginyl-tRNA(Arg) + 34 L-Asparaginyl-tRNA(Asn) + 4 L-Cysteinyl-tRNA(Cys) + 19 L-Glutaminyl-tRNA(Gln) + 27 Glycyl-tRNA(Gly) + 7 L-Histidyl-tRNA(His) + 29 L-Isoleucyl-tRNA(Ile) + 49 L-Leucyl-tRNA(Leu) + 33 L-Lysine-tRNA (Lys) + 9 L-Methionyl-tRNA (Met) + 28 L-Phenylalanyl-tRNA(Phe) + 23 L-Prolyl-tRNA(Pro) + 45 L-Seryl-tRNA(Ser) + 20 L-Threonyl-tRNA(Thr) + 2 L-Tryptophanyl-tRNA(Trp) + 35 L-Valyl-tRNA(Val) + 33 L-Aspartyl-tRNA(Asp) + 32 L-Glutamyl-tRNA(Glu) => 2022 H+ + 2022 Phosphate + 1011 ADP + 1011 GDP + 19 tRNA(Tyr) + 35 tRNA(Ala) + 22 tRNA(Arg) + 34 tRNA(Asn) + 4 tRNA(Cys) + 19 tRNA(Gln) + 27 tRNA(Gly) + 7 tRNA(His) + 29 tRNA(Ile) + 49 tRNA(Leu) + 33 tRNA(Lys) + 9 tRNA(Met) + 28 tRNA(Phe) + 23 tRNA(Pro) + 45 tRNA(Ser) + 20 tRNA(Thr) + 2 tRNA(Trp) + 35 tRNA(Val) + 33 tRNA(Asp) + 32 tRNA (Glu) + PAS_chr3_0937_peptide  (cytoplasm)

15971. r_PAS_chr3_0939_peptide_translation
   1446 H2O + 723 ATP + 723 GTP + 17 L-Tyrosyl-tRNA(Tyr) + 24 L-Alanyl-tRNA(Ala) + 11 L-Arginyl-tRNA(Arg) + 15 L-Asparaginyl-tRNA(Asn) + 4 L-Cysteinyl-tRNA(Cys) + 12 L-Glutaminyl-tRNA(Gln) + 11 Glycyl-tRNA(Gly) + 19 L-Histidyl-tRNA(His) + 19 L-Isoleucyl-tRNA(Ile) + 45 L-Leucyl-tRNA(Leu) + 20 L-Lysine-tRNA (Lys) + 7 L-Methionyl-tRNA (Met) + 27 L-Phenylalanyl-tRNA(Phe) + 23 L-Prolyl-tRNA(Pro) + 24 L-Seryl-tRNA(Ser) + 22 L-Threonyl-tRNA(Thr) + 7 L-Tryptophanyl-tRNA(Trp) + 25 L-Valyl-tRNA(Val) + 15 L-Aspartyl-tRNA(Asp) + 14 L-Glutamyl-tRNA(Glu) => 1446 H+ + 1446 Phosphate + 723 ADP + 723 GDP + 17 tRNA(Tyr) + 24 tRNA(Ala) + 11 tRNA(Arg) + 15 tRNA(Asn) + 4 tRNA(Cys) + 12 tRNA(Gln) + 11 tRNA(Gly) + 19 tRNA(His) + 19 tRNA(Ile) + 45 tRNA(Leu) + 20 tRNA(Lys) + 7 tRNA(Met) + 27 tRNA(Phe) + 23 tRNA(Pro) + 24 tRNA(Ser) + 22 tRNA(Thr) + 7 tRNA(Trp) + 25 tRNA(Val) + 15 tRNA(Asp) + 14 tRNA (Glu) + PAS_chr3_0939_peptide  (cytoplasm)

15972. r_PAS_chr3_0942_peptide_translation
   450 H2O + 225 ATP + 225 GTP + 3 L-Tyrosyl-tRNA(Tyr) + 7 L-Alanyl-tRNA(Ala) + 5 L-Arginyl-tRNA(Arg) + 6 L-Asparaginyl-tRNA(Asn) + 9 L-Cysteinyl-tRNA(Cys) + 8 L-Glutaminyl-tRNA(Gln) + 8 Glycyl-tRNA(Gly) + L-Histidyl-tRNA(His) + 4 L-Isoleucyl-tRNA(Ile) + 6 L-Leucyl-tRNA(Leu) + 6 L-Lysine-tRNA (Lys) + 7 L-Methionyl-tRNA (Met) + 6 L-Phenylalanyl-tRNA(Phe) + 6 L-Prolyl-tRNA(Pro) + 4 L-Seryl-tRNA(Ser) + 6 L-Threonyl-tRNA(Thr) + 2 L-Tryptophanyl-tRNA(Trp) + 5 L-Valyl-tRNA(Val) + 9 L-Aspartyl-tRNA(Asp) + 4 L-Glutamyl-tRNA(Glu) => 450 H+ + 450 Phosphate + 225 ADP + 225 GDP + 3 tRNA(Tyr) + 7 tRNA(Ala) + 5 tRNA(Arg) + 6 tRNA(Asn) + 9 tRNA(Cys) + 8 tRNA(Gln) + 8 tRNA(Gly) + tRNA(His) + 4 tRNA(Ile) + 6 tRNA(Leu) + 6 tRNA(Lys) + 7 tRNA(Met) + 6 tRNA(Phe) + 6 tRNA(Pro) + 4 tRNA(Ser) + 6 tRNA(Thr) + 2 tRNA(Trp) + 5 tRNA(Val) + 9 tRNA(Asp) + 4 tRNA (Glu) + PAS_chr3_0942_peptide  (cytoplasm)